One subsystem of AGORA2 Escherichia coli P0302293 3, a genome-scale metabolic model of Escherichia coli P0302293 3, version 2.01: 185 reactions and 4 genes.

- 1-hydroxy S-ibuprofen-glucuronide + H2O → 1-hydroxy S-ibuprofen + D-glucuronate + H+ in the cytosol. 1-hydroxy S-ibuprofen beta-glucuronidase, encoded by 1116074.3.1578_56.peg.
- 1-OH-midazolam-glucuronide + H2O → 1-OH-midazolam + D-glucuronate in the cytosol. 1-OH-midazolam-glucuronide beta-glucuronidase, encoded by 1116074.3.1578_56.peg.
- 2-hydroxy-atorvastatin-acyl-glucuronide + H2O → 2-hydroxy-atorvastatin-acid / ortho-hydroxy-atorvastatin acid + D-glucuronate + H+ in the cytosol. 2-hydroxy-atorvastatin-acyl-glucuronide beta-glucuronidase, encoded by 1116074.3.1578_56.peg.
- 2-hydroxy-atorvastatin-lactone-glucuronide + H2O → 2-hydroxy-atorvastatin-lactone / ortho-hydroxy-atorvastatin lactone + D-glucuronate in the cytosol. 2-hydroxy-atorvastatin-lactone-glucuronide beta-glucuronidase, encoded by 1116074.3.1578_56.peg.
- 2-hydroxy S-ibuprofen-glucuronide + H2O → 2-hydroxy-S-ibuprofen + D-glucuronate + H+ in the cytosol. 2-hydroxy-S-ibuprofen beta-glucuronidase, encoded by 1116074.3.1578_56.peg.
- 2-Hydroxy Carbamazepine Glucuronide + H2O → 2-Hydroxycarbamazepine + D-glucuronate in the cytosol. 2-Hydroxy Carbamazepine Glucuronide beta-glucuronidase, encoded by 1116074.3.1578_56.peg.
- 2-Hydroxymetronidazole Glucuronide + H2O → 2-Hydroxymetronidazole + D-glucuronate in the cytosol. 2-Hydroxymetronidazole Glucuronide beta-glucuronidase, encoded by 1116074.3.1578_56.peg.
- 3-hydroxy S-ibuprofen-glucuronide + H2O → 3-hydroxy S-ibuprofen + D-glucuronate + H+ in the cytosol. 3-hydroxy S-ibuprofen beta-glucuronidase, encoded by 1116074.3.1578_56.peg.
- 3-Hydroxy Carbamazepine Glucuronide + H2O → 3-Hydroxycarbamazepine + D-glucuronate in the cytosol. 3-Hydroxy Carbamazepine Glucuronide beta-glucuronidase, encoded by 1116074.3.1578_56.peg.
- 3-Hydroxydesloratadine Glucuronide + H2O → 3-Hydroxydesloratadine + D-glucuronate in the cytosol. 3-Hydroxydesloratadine Glucuronide beta-glucuronidase, encoded by 1116074.3.1578_56.peg.
- 3-Hydroxy N-Desethylamiodarone Glucuronide (3-Hydroxy_MDEA_Glc) (M15) + H2O → 3-Hydroxy N-Desethylamiodarone (3-Hydroxy_MDEA) (M8) + D-glucuronate in the cytosol. 3-Hydroxy N-Desethylamiodarone Glucuronide (3-Hydroxy_MDEA_Glc) (M15) beta-glucuronidase, encoded by 1116074.3.1578_56.peg.
- 3-Hydroxymorphinan O-Glucuronide + H2O → 3-Hydroxymorphinan + D-glucuronate in the cytosol. 3-Hydroxymorphinan O-Glucuronide beta-glucuronidase, encoded by 1116074.3.1578_56.peg.
- 4-Dehydroxytempol 1-O-Glucuronide + H2O → 4-Dehydroxytempol + D-glucuronate + H+ in the cytosol. 4-Dehydroxytempol 1-O-Glucuronide beta-glucuronidase, encoded by 1116074.3.1578_56.peg.
- 4-OH-midazolam-glucuronide + H2O → 4-OH-midazolam + D-glucuronate in the cytosol. 4-OH-midazolam-glucuronide beta-glucuronidase, encoded by 1116074.3.1578_56.peg.
- 4-Hydroxydiclofenac Glucuronide + H2O → 4-Hydroxydiclofenac + D-glucuronate + H+ in the cytosol. 4-Hydroxydiclofenac Glucuronide beta-glucuronidase, encoded by 1116074.3.1578_56.peg.
- 4-Hydroxybenzyl Ketoprofen Glucuronide + H2O → 4-Hydroxybenzyl Ketoprofen + D-glucuronate + H+ in the cytosol. 4-Hydroxybenzyl Ketoprofen Glucuronide beta-glucuronidase, encoded by 1116074.3.1578_56.peg.
- 4-Hydroxy Levamisole Glucuronide + H2O → 4-Hydroxy Levamisole (M1) + D-glucuronate in the cytosol. 4-Hydroxy Levamisole Glucuronide beta-glucuronidase, encoded by 1116074.3.1578_56.peg.
- 4-Hydroxymethamphetamine Glucuronide + H2O → 4-Hydroxymethamphetamine + D-glucuronate + H+ in the cytosol. 4-Hydroxymethamphetamine Glucuronide beta-glucuronidase, encoded by 1116074.3.1578_56.peg.
- 4-Hydroxypropranolol Glucuronide + H2O → 4-Hydroxypropanolol + D-glucuronate in the cytosol. 4-Hydroxypropranolol Glucuronide beta-glucuronidase, encoded by 1116074.3.1578_56.peg.
- 4-Hydroxy Triazolam Glucuronide + H2O → 4-Hydroxytriazolam + D-glucuronate in the cytosol. 4-Hydroxy Triazolam Glucuronide beta-glucuronidase, encoded by 1116074.3.1578_56.peg.
- 4-Hydroxyvoriconazole Glucuronide + H2O → 4-Hydroxyvoriconazole + D-glucuronate + H+ in the cytosol. 4-Hydroxyvoriconazole Glucuronide beta-glucuronidase, encoded by 1116074.3.1578_56.peg.
- 5,6-Dihydro-5-fluorouracil + NADP+ ⇌ 5-Fluorouracil + H+ + NADPH in the cytosol. Dihydrouracil Dehydrogenase (NADP) (5,6-dihydro-fluorouracil), encoded by 1116074.3.2241_36.peg.
- 5-hydroxy-fluvastatin-glucuronide + H2O → 5-hydroxy-fluvastatin + D-glucuronate in the cytosol. 5-hydroxy-fluvastatin-glucuronide beta-glucuronidase, encoded by 1116074.3.1578_56.peg.
- 5-Hydroxy-Sulfapyridine-O-Glucuronide + H2O → 5-Hydroxy-Sulfapyridine + D-glucuronate + H+ in the cytosol. 5-Hydroxy-Sulfapyridine-O-Glucuronide beta-glucuronidase, encoded by 1116074.3.1578_56.peg.
- 6-beta-OH-gliclazide-glucuronide + H2O → 6-beta-OH-gliclazide + D-glucuronate in the cytosol. 6-beta-OH-gliclazide-glucuronide beta-glucuronidase, encoded by 1116074.3.1578_56.peg.
- 6-hydroxy-fluvastatin-glucuronide + H2O → 6-hydroxy-fluvastatin + D-glucuronate in the cytosol. 6-hydroxy-fluvastatin-glucuronide beta-glucuronidase, encoded by 1116074.3.1578_56.peg.
- 7-beta-OH-gliclazide-glucuronide + H2O → 7-beta-OH-gliclazide + D-glucuronate in the cytosol. 7-beta-OH-gliclazide beta-glucuronidase, encoded by 1116074.3.1578_56.peg.
- 7-hydroxy-Efavirenz Glucuronide + H2O → 7-hydroxy-Efavirenz + D-glucuronate + H+ in the cytosol. 7-hydroxy-Efavirenz Glucuronide beta-glucuronidase, encoded by 1116074.3.1578_56.peg.
- 8,14-Dihydroxyefavirenz Glucuronide + H2O → 8,14-Dihydroxyefavirenz + D-glucuronate + H+ in the cytosol. 8 14-Dihydroxyefavirenz Glucuronide beta-glucuronidase, encoded by 1116074.3.1578_56.peg.
- 8-hydroxy-Efavirenz Glucuronide + H2O → 8-hydroxy-Efavirenz + D-glucuronate + H+ in the cytosol. 8-hydroxy-Efavirenz Glucuronide beta-glucuronidase, encoded by 1116074.3.1578_56.peg.
- 5-Aminosalicylic Acid (Mesalamine) + Acetyl-CoA → N-Acetyl-5-Aminosalicylic Acid + CoA in the cytosol. 5-aminosalicylic acid acetylation, encoded by 1116074.3.1443_48.peg.
- Acetaminophen glucuronide + H2O → acetaminophen/ paracetamol + D-glucuronate in the cytosol. Acetaminophen glucuronide beta-glucuronidase, encoded by 1116074.3.1578_56.peg.
- Acetaminophen Glucuronide + H2O → acetaminophen/ paracetamol + D-glucuronate in the cytosol. Acetaminophen Glucuronide beta-glucuronidase, encoded by 1116074.3.1578_56.peg.
- Acetyl 4-Aminobenzoylglycine Glucuronide + H2O → Acetyl 4-Aminobenzoylglycine + D-glucuronate in the cytosol. Acetyl 4-Aminobenzoylglycine Glucuronide beta-glucuronidase, encoded by 1116074.3.1578_56.peg.
- O2 [periplasm] + R788 (Fostamatinib) [periplasm] → CO2 [periplasm] + H+ [cytosol] + phosphate [cytosol] + R406 [periplasm]. Glycerone Phosphate Phosphohydrolase (Fostamatinib), periplasmatic, no gene assigned.
- 4-Hydroxyalprazolam Glucuronide + H2O → 4-Hydroxyalprazolam + D-glucuronate in the cytosol. 4-Hydroxyalprazolam Glucuronide beta-glucuronidase, encoded by 1116074.3.1578_56.peg.
- Alpha-Hydroxyalprazolam Glucuronide + H2O → Alpha-Hydroxyalprazolam + D-glucuronate in the cytosol. Alpha-Hydroxyalprazolam Glucuronide beta-glucuronidase, encoded by 1116074.3.1578_56.peg.
- Desmethylalfentanil Glucuronide (AM14 Glucuronide) + H2O → Desmethylalfentanil (AM14) + D-glucuronate + H+ in the cytosol. Desmethylalfentanil Glucuronide (AM14 Glucuronide) beta-glucuronidase, encoded by 1116074.3.1578_56.peg.
- AM1c-glucuronide (cyclosporine) + H2O → AM1c (cyclosporine) + D-glucuronate in the cytosol. AM1c-glucuronide (cyclosporine) beta-glucuronidase, encoded by 1116074.3.1578_56.peg.
- N-(4-Hydroxyphenyl)Propanamide Glucuronide (AM5 Glucuronide) + H2O → N-(4-Hydroxyphenyl)Propanamide (AM5) + D-glucuronate + H+ in the cytosol. N-(4-Hydroxyphenyl)Propanamide Glucuronide (AM5 Glucuronide) beta-glucuronidase, encoded by 1116074.3.1578_56.peg.
- Desmethylnoralfentanil Glucuronide (AM6 Glucuronide) + H2O → Desmethylnoralfentanil (AM6) + D-glucuronate + H+ in the cytosol. Desmethylnoralfentanil Glucuronide (AM6 Glucuronide) beta-glucuronidase, encoded by 1116074.3.1578_56.peg.
- Carboxylamiodarone Glucuronide (M19) + H2O → Carboxylamiodarone (M12) + D-glucuronate + H+ in the cytosol. Carboxylamiodarone Glucuronide (M19) beta-glucuronidase, encoded by 1116074.3.1578_56.peg.
- Amiodarone Glucuronide (M16) + H2O → Amiodarone + D-glucuronate + H+ in the cytosol. Amiodarone Glucuronide (M16) beta-glucuronidase, encoded by 1116074.3.1578_56.peg.
- Amantadine M6 Glucuronide + H2O → Oxidation Product Of M3 M6 + D-glucuronate in the cytosol. Amantadine M6 Glucuronide beta-glucuronidase, encoded by 1116074.3.1578_56.peg.
- 4-Aminobenzoylglycine Glucuronide + H2O → 4-Aminobenzoylglycine + D-glucuronate in the cytosol. 4-Aminobenzoylglycine Glucuronide beta-glucuronidase, encoded by 1116074.3.1578_56.peg.
- atorvastatin-acyl-glucuronide / G2 → atorvastatin-lactone + D-glucuronate in the cytosol. atorvastatin-acyl-glucuronide / G2 beta-glucuronidase, encoded by 1116074.3.1578_56.peg.
- atorvastatin-ether-glucuronide -G1 + 2 H2O → atorvastatin-acid + 2 D-glucuronate in the cytosol. atorvastatin-ether-glucuronide -G1 beta-glucuronidase, encoded by 1116074.3.1578_56.peg.
- atorvastatin-lactone-ether-glucuronide / G3 + H2O → atorvastatin-lactone + D-glucuronate in the cytosol. atorvastatin-lactone-ether-glucuronide / G3 beta-glucuronidase, encoded by 1116074.3.1578_56.peg.
- Bis-(P-Hydroxy-Phenyl)-Pyridyl-2-Methane Glucuronide + H2O → (Bis-(P-Hydroxyphenyl)-Pyridyl-2-Methane + D-glucuronate + H+ in the cytosol. Bis-(P-Hydroxy-Phenyl)-Pyridyl-2-Methane Glucuronide beta-glucuronidase, encoded by 1116074.3.1578_56.peg.
- BILR M10 + H2O → BILR 355 + D-glucuronate + H+ in the cytosol. BILR M10 beta-glucuronidase, encoded by 1116074.3.1578_56.peg.
- BILR M12 + H2O → BILR M7 + D-glucuronate + H+ in the cytosol. BILR M12 beta-glucuronidase, encoded by 1116074.3.1578_56.peg.
- BILR M15 + H2O → BILR M14 + D-glucuronate + H+ in the cytosol. BILR M15 beta-glucuronidase, encoded by 1116074.3.1578_56.peg.
- BILR M16 + H2O → BILR 355 + D-glucuronate + H+ in the cytosol. BILR M16 beta-glucuronidase, encoded by 1116074.3.1578_56.peg.
- Bosentan Glucuronide + H2O → Bosentan + D-glucuronate + H+ in the cytosol. Bosentan Glucuronide beta-glucuronidase, encoded by 1116074.3.1578_56.peg.
- Benzoic Acid Glucuronide + H2O → benzoate + D-glucuronate + H+ in the cytosol. Benzoic Acid Glucuronide beta-glucuronidase, encoded by 1116074.3.1578_56.peg.
- Chloramphenicol [periplasm] + H+ [cytosol] + NADPH [cytosol] ⇌ H2O [cytosol] + NADP+ [cytosol] + Nitrosochloramphenicol [periplasm]. Chloramphenicol Microbiota nitroreduction, periplasmatic, no gene assigned.
- S-carboxy ibuprofen glucuronide + H2O → S-carboxy ibuprofen + D-glucuronate + H+ in the cytosol. S-carboxy ibuprofen beta-glucuronidase, encoded by 1116074.3.1578_56.peg.
- Carbamazepine Glucuronide + H2O → Carbamazepine + D-glucuronate in the cytosol. Carbamazepine Glucuronide beta-glucuronidase, encoded by 1116074.3.1578_56.peg.
- 4 H+ [cytosol] + 0.5 O2 [cytosol] + Ubiquinol-8 [cytosol] → H2O [cytosol] + 4 H+ [periplasm] + Ubiquinone-8 [cytosol]. Cytochrome Cbb3 oxidase (Ubiquinol), periplasmatic, no gene assigned.
- CD6168 Glucuronide + H2O → CD6168 + D-glucuronate + 2 H+ in the cytosol. CD6168 Glucuronide beta-glucuronidase, encoded by 1116074.3.1578_56.peg.
- Chloramphenicol 3-Glucuronide + H2O → Chloramphenicol + D-glucuronate in the cytosol. Chloramphenicol 3-Glucuronide beta-glucuronidase, encoded by 1116074.3.1578_56.peg.
- Carboxycelecoxib Glucuronide + H2O → Carboxycelecoxib + D-glucuronate + H+ in the cytosol. Carboxycelecoxib Glucuronide beta-glucuronidase, encoded by 1116074.3.1578_56.peg.
- Celecoxib Glucuronide + H2O → Celecoxib + D-glucuronate in the cytosol. Celecoxib Glucuronide beta-glucuronidase, encoded by 1116074.3.1578_56.peg.
- Clopidogrel Acyl-Beta-D-Glucuronide + H2O → Clopidogrel Carboxylic Acid + D-glucuronate in the cytosol. Clopidogrel Acyl-Beta-D-Glucuronide beta-glucuronidase, encoded by 1116074.3.1578_56.peg.
- cerivastatin-M1-glucuronide + H2O → cerivastatin-M1 + D-glucuronate in the cytosol. cerivastatin-M1-glucuronide beta-glucuronidase, encoded by 1116074.3.1578_56.peg.
- cerivastatin-M23-glucuronide + H2O → cerivastatin-M23 + D-glucuronate in the cytosol. cerivastatin-M23-glucuronide beta-glucuronidase, encoded by 1116074.3.1578_56.peg.
- Clonazepam [periplasm] + 3 H+ [cytosol] + 3 NADPH [cytosol] ⇌ 7-Aminoclonazepam [periplasm] + 2 H2O [cytosol] + 3 NADP+ [cytosol]. Clonazepam Microbiota nitroreduction, periplasmatic, no gene assigned.
- Deaminated Amiodarone Glucuronide (M14) + H2O → Deaminated Amiodarone (M5) + D-glucuronate in the cytosol. Deaminated Amiodarone Glucuronide (M14) beta-glucuronidase, encoded by 1116074.3.1578_56.peg.
- Diclofenac Acyl Glucuronide + H2O → Diclofenac + D-glucuronate + H+ in the cytosol. Diclofenac Acyl Glucuronide beta-glucuronidase, encoded by 1116074.3.1578_56.peg.
- Di-N-Desethylamiodarone Glucuronide Conjugate (DDEA_Glc) + H2O → Di-N-Desethylamiodarone (DDEA) + D-glucuronate in the cytosol. Di-N-Desethylamiodarone Glucuronide Conjugate (DDEA_Glc) beta-glucuronidase, encoded by 1116074.3.1578_56.peg.
- Desmethylastemozole Glucuronide + H2O → Desmethylastemizole + D-glucuronate in the cytosol. Desmethylastemozole Glucuronide beta-glucuronidase, encoded by 1116074.3.1578_56.peg.
- Digoxin 16-Glucuronide + H2O → Digoxin + D-glucuronate + H+ in the cytosol. Digoxin 16-Glucuronide beta-glucuronidase, encoded by 1116074.3.1578_56.peg.
- Deleobuvir Glucuronide + H2O → Deleobuvir + D-glucuronate + 2 H+ in the cytosol. Deleobuvir Glucuronide beta-glucuronidase, encoded by 1116074.3.1578_56.peg.
- Donepezil Metabolite M11 + H2O → 6-O-Desmethyldonepezil + D-glucuronate in the cytosol. Donepezil Metabolite M11 beta-glucuronidase, encoded by 1116074.3.1578_56.peg.
- Donepezil Metabolite M12 + H2O → 5-O-Desmethyl Donepezil + D-glucuronate in the cytosol. Donepezil Metabolite M12 beta-glucuronidase, encoded by 1116074.3.1578_56.peg.
- Donepezil Metabolite M13 + H2O → Donepezil Metabolite M9 + D-glucuronate in the cytosol. Donepezil Metabolite M13 beta-glucuronidase, encoded by 1116074.3.1578_56.peg.
- Donepezil Metabolite M14 + H2O → Donepezil Metabolite M9 + D-glucuronate in the cytosol. Donepezil Metabolite M14 beta-glucuronidase, encoded by 1116074.3.1578_56.peg.
- Etravarine Dihydroxylated Glucuronide + H2O → Etravarine Dihydroxylated (M4, M5, M6) + D-glucuronate + H+ in the cytosol. Etravarine Dihydroxylated Glucuronide beta-glucuronidase, encoded by 1116074.3.1578_56.peg.
- Dihydroxyvoriconazole Glucuronide + H2O → Dihydroxyvoriconazole + D-glucuronate + H+ in the cytosol. Dihydroxyvoriconazole Glucuronide beta-glucuronidase, encoded by 1116074.3.1578_56.peg.
- Dextrorphan O-Glucuronide + H2O → Dextrorphan + D-glucuronate + H+ in the cytosol. Dextrorphan O-Glucuronide beta-glucuronidase, encoded by 1116074.3.1578_56.peg.
- Efavirenz Glucuronide + H2O → Efavirenz + D-glucuronate + H+ in the cytosol. Efavirenz Glucuronide beta-glucuronidase, encoded by 1116074.3.1578_56.peg.
- Eltrombopag Glucuronide (M2) + H2O → Eltrombopag + D-glucuronate + H+ in the cytosol. Eltrombopag Glucuronide (M2) beta-glucuronidase, encoded by 1116074.3.1578_56.peg.
- Eltrombopag M4 (Glucuronide Conjugate) + H2O → D-glucuronate + H+ + Sb_Y (Intermediate Of M4) in the cytosol. Eltrombopag M4 (Glucuronide Conjugate) beta-glucuronidase, encoded by 1116074.3.1578_56.peg.
- 17beta-estradiol 3-glucosiduronic acid + H2O → Estradiol c + D-glucuronate + H+ in the cytosol. Estradiol-17-glucuronide beta-glucuronidase, encoded by 1116074.3.1578_56.peg.
- 16-Glucuronide-estriol + H2O → Estriol c + D-glucuronate + H+ in the cytosol. Estriol-16-glucuronide beta-glucuronidase, encoded by 1116074.3.1578_56.peg.
- estrone 3-glucosiduronic acid + H2O → Estrone cytosol + D-glucuronate + H+ in the cytosol. Estrone-3-glucuronide beta-glucuronidase, encoded by 1116074.3.1578_56.peg.
- Ezetimibe Glucuronide + H2O → Ezetimibe + D-glucuronate in the cytosol. Ezetimibe Glucuronide beta-glucuronidase, encoded by 1116074.3.1578_56.peg.
- 5-Fluorocytosine + H2O + H+ → 5-Fluorouracil + Ammonium in the cytosol. Cytosine Deaminase (5-Fluorocytosine), encoded by 1116074.3.366.peg.
- 5-Fluorocytosine + H2O + H+ → 5-Fluorouracil + Ammonium in the periplasm. Cytosine Deaminase (5-Fluorocytosine), periplasmatic, no gene assigned.
- fluvstatin-glucuronide + H2O → fluvastatin + D-glucuronate in the cytosol. fluvstatin-glucuronide beta-glucuronidase, encoded by 1116074.3.1578_56.peg.
- des-isopropyl-dihydro-fluvastatin-tetranor-glucuronide + H2O → des-isopropyl-dihydro-fluvastatin-tetranor + D-glucuronate in the cytosol. des-isopropyl-dihydro-fluvastatin-tetranor-glucuronide beta-glucuronidase, encoded by 1116074.3.1578_56.peg.
- Galantamine Glucuronide + H2O → D-glucuronate + Galantamine in the cytosol. Galantamine Glucuronide beta-glucuronidase, encoded by 1116074.3.1578_56.peg.
- Gemfibrozil 1-O-Beta-Glucuronide + H2O → D-glucuronate + Gemfibrozil + H+ in the cytosol. Gemfibrozil 1-O-Beta-Glucuronide beta-glucuronidase, encoded by 1116074.3.1578_56.peg.
- M3 Glucuronide + H2O → D-glucuronate + Gemfibrozil M3 (Benzoic Acid Metabolite) + H+ in the cytosol. M3 Glucuronide beta-glucuronidase, encoded by 1116074.3.1578_56.peg.
- M2 Glucuronide + H2O → D-glucuronate + Gemfibrozil M2 (Benzyl Alcohol Metabolite) + H+ in the cytosol. M2 Glucuronide beta-glucuronidase, encoded by 1116074.3.1578_56.peg.
- M1 Glucuronide + H2O → D-glucuronate + Gemfibrozil M1 (4-Ring Hydroxylated Metabolite) + H+ in the cytosol. M1 Glucuronide beta-glucuronidase, encoded by 1116074.3.1578_56.peg.
- glucuronide-thiomethyl-acetaminophen conjugate + H2O → D-glucuronate + thiomethyl-conjugate-acetaminophen in the cytosol. glucuronide-thiomethyl-acetaminophen conjugate beta-glucuronidase, encoded by 1116074.3.1578_56.peg.
- ATP [cytosol] + H2O [cytosol] + potassium [periplasm] → ADP [cytosol] + H+ [periplasm] + potassium [cytosol] + phosphate [cytosol]. H+/K+ Gastric/Non-Gastric P-ATPase And ABC ATPase, periplasmatic (EC 3.6.3.10, 3.6.3.12), no gene assigned.
- H2O + Hesperetin 3,7-Diglucuronide → D-glucuronate + Hesperetin 7-O-Glucuronide (Aglycone Of Hesperidin) in the cytosol. Hesperetin 3 7-Diglucuronide beta-glucuronidase, encoded by 1116074.3.1578_56.peg.
- H2O + Hesperetin 7-O-Glucuronide (Aglycone Of Hesperidin) → D-glucuronate + Hesperetin in the cytosol. Hesperetin 7-O-Glucuronide (Aglycone Of Hesperidin) beta-glucuronidase, encoded by 1116074.3.1578_56.peg.
- H2O + Hesperetin 3,7-Diglucuronide → D-glucuronate + Hesperetin 3-O-Glucuronide (Aglycone Of Hesperidin) in the cytosol. Hesperetin 3 7-Diglucuronide beta-glucuronidase, encoded by 1116074.3.1578_56.peg.
- H2O + Hesperetin 3-O-Glucuronide (Aglycone Of Hesperidin) → D-glucuronate + Hesperetin in the cytosol. Hesperetin 3-O-Glucuronide (Aglycone Of Hesperidin) beta-glucuronidase, encoded by 1116074.3.1578_56.peg.
- H2O + Hesperetin 3-O-Glucuronide 7-Sulfate → D-glucuronate + H+ + Hesperetin 7-O-Sulfate in the cytosol. Hesperetin 3-O-Glucuronide 7-Sulfate beta-glucuronidase, encoded by 1116074.3.1578_56.peg.
- H2O + Hesperetin 7-O-Glucuronide 3-Sulfate → D-glucuronate + H+ + Hesperetin 3-O-Sulfate in the cytosol. Hesperetin 7-O-Glucuronide 3-Sulfate beta-glucuronidase, encoded by 1116074.3.1578_56.peg.
- H2O + ibuprofen acyl glucuronide → D-glucuronate + H+ + ibuprofen-S in the cytosol. ibuprofen acyl glucuronide beta-glucuronidase, encoded by 1116074.3.1578_56.peg.
- H2O + Indomethacin Glucuronide → D-glucuronate + H+ + Indomethacin in the cytosol. Indomethacin Glucuronide beta-glucuronidase, encoded by 1116074.3.1578_56.peg.
- H2O + Indanyl Glucuronide M1 → D-glucuronate + H+ + Indinavir in the cytosol. Indanyl Glucuronide M1 beta-glucuronidase, encoded by 1116074.3.1578_56.peg.
- Acetyl-CoA + Isoniazid ⇌ N-Acetylisoniazid + CoA in the cytosol. 5-aminosalicylic acid acetylation, encoded by 1116074.3.1443_48.peg.
- H2O + Isosorbide 5-Mononitrate 2-Beta-D-Glucuronide → D-glucuronate + Isosorbide 5-Mononitrate in the cytosol. Isosorbide 5-Mononitrate 2-Beta-D-Glucuronide beta-glucuronidase, encoded by 1116074.3.1578_56.peg.
- H2O + Ketoprofen Glucuronide → D-glucuronate + H+ + Ketoprofen (2-(3-Benzoylphenyl)Propionic Acid) in the cytosol. Ketoprofen Glucuronide beta-glucuronidase, encoded by 1116074.3.1578_56.peg.
- H2O + Losartan-N1-glucuronide → D-glucuronate + H+ + Losartan in the cytosol. Losartan-N1-glucuronide beta-glucuronidase, encoded by 1116074.3.1578_56.peg.
- H2O + Losartan-M4 (glucuronide derivative) → D-glucuronate + H+ + Losartan-E3174/ losartan-M6 in the cytosol. Losartan-M4 (glucuronide derivative) beta-glucuronidase, encoded by 1116074.3.1578_56.peg.
- H2O + Losartan-N2-glucuronide / Losartan-M7 → D-glucuronate + H+ + Losartan in the cytosol. Losartan-N2-glucuronide / Losartan-M7 beta-glucuronidase, encoded by 1116074.3.1578_56.peg.
- H2O + Midazolam-Glucuronide → D-glucuronate + H+ + Midazolam in the cytosol. Midazolam-glucuronide beta-glucuronidase, encoded by 1116074.3.1578_56.peg.
- H2O + Midazolam Glucuronide → D-glucuronate + Midazolam in the cytosol. Midazolam Glucuronide beta-glucuronidase, encoded by 1116074.3.1578_56.peg.
- H2O + Misonidazole Glucuronide → D-glucuronate + Misonidazole in the cytosol. Misonidazole Glucuronide beta-glucuronidase, encoded by 1116074.3.1578_56.peg.
- H2O + Morphine 3-Glucuronide → D-glucuronate + H+ + Morphine in the cytosol. Morphine 3-Glucuronide beta-glucuronidase, encoded by 1116074.3.1578_56.peg.
- H2O + Morphine 6-Glucuronide → D-glucuronate + H+ + Morphine in the cytosol. Morphine 6-Glucuronide beta-glucuronidase, encoded by 1116074.3.1578_56.peg.
- H2O + Metronidazole Beta-D-Glucuronide → D-glucuronate + Metronidazole in the cytosol. Metronidazole Beta-D-Glucuronide beta-glucuronidase, encoded by 1116074.3.1578_56.peg.
- H2O + Nisoldipine (M5) Glucuronide → D-glucuronate + H+ + Nisoldipine (M5) in the cytosol. Nisoldipine (M5) Glucuronide beta-glucuronidase, encoded by 1116074.3.1578_56.peg.
- H2O + H+ + Norverapamil Glucuronide → D-glucuronate + Norverapamil in the cytosol. Norverapamil Glucuronide beta-glucuronidase, encoded by 1116074.3.1578_56.peg.
- Norverapamil [cytosol] → Norverapamil [periplasm]. beta-glucuronidase reaction product export Norverapamil, periplasmatic, no gene assigned.
- 3 H+ [periplasm] + 3 NADPH [cytosol] + Nitrazepam, Benzalin, Neozepam [periplasm] ⇌ 7-Amino Nitrozepam [periplasm] + 2 H2O [periplasm] + 3 NADP+ [cytosol]. Nitrazepam Microbiota nitroreduction, periplasmatic, no gene assigned.
- N-Hydroxylated Phenacetin Glucuronide + H2O → N-Hydroxylated Phenacetin + D-glucuronate in the cytosol. N-Hydroxylated Phenacetin Glucuronide beta-glucuronidase, encoded by 1116074.3.1578_56.peg.
- H2O + O-Desmethylepigalantamine Glucuronide → D-glucuronate + O-Desmethylepigalantamine in the cytosol. O-Desmethylepigalantamine Glucuronide beta-glucuronidase, encoded by 1116074.3.1578_56.peg.
- H2O + O-Desmethylgalantamine Glucuronide → D-glucuronate + O-Desmethylgalantamine in the cytosol. O-Desmethylgalantamine Glucuronide beta-glucuronidase, encoded by 1116074.3.1578_56.peg.
- H2O + Etravarine Monohydroxylated Glucuronide (M7) → D-glucuronate + H+ + Etravarine Monohydroxylated (M1, M2, M3) in the cytosol. Etravarine Monohydroxylated Glucuronide (M7) beta-glucuronidase, encoded by 1116074.3.1578_56.peg.
- H2O + Phenobarbital O-Glucuronide → D-glucuronate + P-Hydroxyphenobarbital in the cytosol. Phenobarbital O-Glucuronide beta-glucuronidase, encoded by 1116074.3.1578_56.peg.
- H2O + 3-(3-Hydroxyphenyl)Propionate Glucuronide → D-glucuronate + p-hydroxyphenylpropionic acid in the cytosol. 3-(3-Hydroxyphenyl)Propionate Glucuronide beta-glucuronidase, encoded by 1116074.3.1578_56.peg.
- H2O + Phenacetin Glucuronide → N-Hydroxylated Phenacetin + D-glucuronate in the cytosol. Phenacetin Glucuronide beta-glucuronidase, encoded by 1116074.3.1578_56.peg.
- H2O + Probenecid Acyl Beta-D-Glucuronide → D-glucuronate + H+ + Probenecid in the cytosol. Probenecid Acyl Beta-D-Glucuronide beta-glucuronidase, encoded by 1116074.3.1578_56.peg.
- H2O + Prontosil Glucuronide → D-glucuronate + Prontosil in the cytosol. Prontosil Glucuronide beta-glucuronidase, encoded by 1116074.3.1578_56.peg.
- H2O + Propranolol Glucuronide → D-glucuronate + Propranolol in the cytosol. Propranolol Glucuronide beta-glucuronidase, encoded by 1116074.3.1578_56.peg.
- H2O + Paroxetine Mii Glucuronide → D-glucuronate + H+ + Paroxetine Mii in the cytosol. Paroxetine Mii Glucuronide beta-glucuronidase, encoded by 1116074.3.1578_56.peg.
- H2O + Paroxetine Mi Glucuronide → D-glucuronate + H+ + Paroxetine Mi in the cytosol. Paroxetine Mi Glucuronide beta-glucuronidase, encoded by 1116074.3.1578_56.peg.
- 2 H2O + pitavastatin-glucuronide → 2 D-glucuronate + 2 H+ + pitavastatin in the cytosol. pitavastatin-glucuronide beta-glucuronidase, encoded by 1116074.3.1578_56.peg.
- H2O + pravastatin glucuronide → D-glucuronate + pravastatin in the cytosol. pravastatin glucuronide beta-glucuronidase, encoded by 1116074.3.1578_56.peg.
- H2O + Lactam N-Glucuronide Of R406 → D-glucuronate + H+ + R406 in the cytosol. Lactam N-Glucuronide Of R406 beta-glucuronidase, encoded by 1116074.3.1578_56.peg.
- H2O + Glucuronide R529 → D-glucuronate + H+ + R529 in the cytosol. Glucuronide R529 beta-glucuronidase, encoded by 1116074.3.1578_56.peg.
- H2O + regorafenib-N-ß-glucuronide → D-glucuronate + H+ + Regorafenib in the cytosol. Regorafenib-glucuronide beta-glucuronidase, encoded by 1116074.3.1578_56.peg.
- H2O + Repaglinide Acyl-Beta-D-Glucuronide → D-glucuronate + H+ + Repaglinide in the cytosol. Repaglinide Acyl-Beta-D-Glucuronide beta-glucuronidase, encoded by 1116074.3.1578_56.peg.
- H2O + SKF 104557 Carbamyl Glucuronide → CO2 + D-glucuronate + H+ + SKF 104557 (N-Despropyl Ropinirole) in the cytosol. SKF 104557 Carbamyl Glucuronide beta-glucuronidase, encoded by 1116074.3.1578_56.peg.
- H2O + SKF 96990 Glucuronide → D-glucuronate + SKF 96990 in the cytosol. SKF 96990 Glucuronide beta-glucuronidase, encoded by 1116074.3.1578_56.peg.
- H2O + SKF 89124 Glucuronide → D-glucuronate + Hydroxy Ropinirole in the cytosol. SKF 89124 Glucuronide beta-glucuronidase, encoded by 1116074.3.1578_56.peg.
- 2 H2O + rosuvastatin-glucuronide → 2 D-glucuronate + 2 H+ + rosuvastatin in the cytosol. rosuvastatin-glucuronide beta-glucuronidase, encoded by 1116074.3.1578_56.peg.
- R-6-Hydroxywarfarin Glucuronate + H2O → R-6-Hydroxywarfarin + D-glucuronate + 2 H+ in the cytosol. R-6-Hydroxywarfarin Glucuronate beta-glucuronidase, encoded by 1116074.3.1578_56.peg.
- R-7-Hydroxy Warfarin Glucuronate + H2O → R-7-Hydroxywarfarin + D-glucuronate + 2 H+ in the cytosol. R-7-Hydroxy Warfarin Glucuronate beta-glucuronidase, encoded by 1116074.3.1578_56.peg.
- R-8-Hydroxywarfarin Glucuronate + H2O → R-8-Hydroxywarfarin + D-glucuronate + 2 H+ in the cytosol. R-8-Hydroxywarfarin Glucuronate beta-glucuronidase, encoded by 1116074.3.1578_56.peg.
- H2O + SCH 488128 → Ezetimibe + D-glucuronate in the cytosol. SCH 488128 beta-glucuronidase, encoded by 1116074.3.1578_56.peg.
- H2O + SCH 57871 Glucuronide → D-glucuronate + SCH 57871 in the cytosol. SCH 57871 Glucuronide beta-glucuronidase, encoded by 1116074.3.1578_56.peg.
- 2-Demethylmenaquinol 8 [cytosol] + selenate [periplasm] → 2-Demethylmenaquinone 8 [cytosol] + H2O [periplasm] + selenite [periplasm]. Selenate reductase (2-demethylmenaquinone), periplasmatic, no gene assigned.
- Menaquinol 8 [cytosol] + selenate [periplasm] → H2O [periplasm] + Menaquinone 8 [cytosol] + selenite [periplasm]. Selenate reductase (Menaquinol), periplasmatic, no gene assigned.
- H2O + Nw 1689 Acyl Glucuronide → D-glucuronate + H+ + Nw 1689 (N-Dealkylated Safinamide) in the cytosol. Nw 1689 Acyl Glucuronide beta-glucuronidase, encoded by 1116074.3.1578_56.peg.
- H2O + Sulfathiazole Glucuronide → D-glucuronate + Sulfathiazole in the cytosol. Sulfathiazole Glucuronide beta-glucuronidase, encoded by 1116074.3.1578_56.peg.
- H2O + simvastatin-acyl-glucuronide → D-glucuronate + H+ + simvastatin dihydroxy acid form in the cytosol. simvastatin-acyl-glucuronide beta-glucuronidase, encoded by 1116074.3.1578_56.peg.
- H2O + 2-Sulfamoylacetylphenol Glucuronide → D-glucuronate + H+ + 2-Sulfamoylacetylphenol in the cytosol. 2-Sulfamoylacetylphenol Glucuronide beta-glucuronidase, encoded by 1116074.3.1578_56.peg.
- H2O + SN38 glucuronide → D-glucuronate + H+ + SN-38 in the cytosol. SN38 glucuronide beta-glucuronidase, encoded by 1116074.3.1578_56.peg.
- H2O + Sulfinpyrazone Glucuronide → D-glucuronate + Sulfinpyrazone in the cytosol. Sulfinpyrazone Glucuronide beta-glucuronidase, encoded by 1116074.3.1578_56.peg.
- H2O + Sulfinpyrazone Sulfone Glucuronide → D-glucuronate + Sulfinpyrazone Sulfone in the cytosol. Sulfinpyrazone Sulfone Glucuronide beta-glucuronidase, encoded by 1116074.3.1578_56.peg.
- H2O + Sitagliptin M3 (Ether Glucuronide Conjugate Of A Hydroxylated Derivative) → D-glucuronate + Sitagliptin in the cytosol. Sitagliptin M3 (Ether Glucuronide Conjugate Of A Hydroxylated Derivative) beta-glucuronidase, encoded by 1116074.3.1578_56.peg.
- H2O + H+ + Sitagliptin M4 (N-Carbomyl Glucuronide Conjugate) → CO2 + D-glucuronate + Sitagliptin in the cytosol. Sitagliptin M4 (N-Carbomyl Glucuronide Conjugate) beta-glucuronidase, encoded by 1116074.3.1578_56.peg.
- S-4-Hydroxywarfarin Glucuronate + H2O → S-4-Hydroxywarfarin + D-glucuronate + 2 H+ in the cytosol. S-4-Hydroxywarfarin Glucuronate beta-glucuronidase, encoded by 1116074.3.1578_56.peg.
- S-6-Hydroxywarfarin Glucuronate + H2O → S-6-Hydroxywarfarin + D-glucuronate + 2 H+ in the cytosol. S-6-Hydroxywarfarin Glucuronate beta-glucuronidase, encoded by 1116074.3.1578_56.peg.
- H2O + N-(2-Methyl-3-Chlorophenyl)-Anthranilic Acid → D-glucuronate + H+ + Tolfenamic Acid in the cytosol. N-(2-Methyl-3-Chlorophenyl)-Anthranilic Acid beta-glucuronidase, encoded by 1116074.3.1578_56.peg.
- H2O + Troglitazone Glucuronide → D-glucuronate + Troglitazone in the cytosol. Troglitazone Glucuronide beta-glucuronidase, encoded by 1116074.3.1578_56.peg.
- 2 H+ [periplasm] + NADH [cytosol] + NADP+ [cytosol] → 2 H+ [cytosol] + NAD+ [cytosol] + NADPH [cytosol]. NAD(P) transhydrogenase, periplasmatic (EC 1.6.1.1), no gene assigned.
- H2O + N-(2-Hydroxymethyl-3-Chlorophenyl)-Anthranilic Acid → D-glucuronate + H+ + Tolfenamic Acid 2 in the cytosol. N-(2-Hydroxymethyl-3-Chlorophenyl)-Anthranilic Acid beta-glucuronidase, encoded by 1116074.3.1578_56.peg.
- H2O + N-(2-Hydroxymethyl-3-Chloro-4-Hydroxyphenyl)-Anthranilic Acid → D-glucuronate + H+ + Tolfenamic Acid 2A in the cytosol. N-(2-Hydroxymethyl-3-Chloro-4-Hydroxyphenyl)-Anthranilic Acid beta-glucuronidase, encoded by 1116074.3.1578_56.peg.
- H2O + N-(2-Formyl-3-Chlorophenyl) Anthranilic Acid → D-glucuronate + H+ + Tolfenamic Acid 3 in the cytosol. N-(2-Formyl-3-Chlorophenyl) Anthranilic Acid beta-glucuronidase, encoded by 1116074.3.1578_56.peg.
- H2O + Tolfenamic Acid M4A → D-glucuronate + H+ + Tolfenamic Acid 1A in the cytosol. Tolfenamic Acid M4A beta-glucuronidase, encoded by 1116074.3.1578_56.peg.
- H2O + N-(2-Methyl-3- Chloro-4-Hydroxyphenyl)-Anthranilic Acid → D-glucuronate + H+ + Tolfenamic Acid 1A in the cytosol. N-(2-Methyl-3- Chloro-4-Hydroxyphenyl)-Anthranilic Acid beta-glucuronidase, encoded by 1116074.3.1578_56.peg.
- H2O + Tolfenamic Acid M5A → D-glucuronate + Tolfenamic Acid 1B in the cytosol. Tolfenamic Acid M5A beta-glucuronidase, encoded by 1116074.3.1578_56.peg.
- H2O + Tolfenamic Acid M5B → D-glucuronate + N-(2-Methyl-3-Chloro-5-Hydroxyphenyl)-Anthranilic Acid in the cytosol. Tolfenamic Acid M5B beta-glucuronidase, encoded by 1116074.3.1578_56.peg.
- H2O + N-(2-Methyl-3-Chloro-5-Hydroxyphenyl)-Anthranilic Acid → D-glucuronate + H+ + Tolfenamic Acid 1B in the cytosol. N-(2-Methyl-3-Chloro-5-Hydroxyphenyl)-Anthranilic Acid beta-glucuronidase, encoded by 1116074.3.1578_56.peg.
- H2O + N-(2-Carboxy-3-Chlorophenyl)-Anthranilic Acid → D-glucuronate + H+ + Tolfenamic Acid 4 in the cytosol. N-(2-Carboxy-3-Chlorophenyl)-Anthranilic Acid beta-glucuronidase, encoded by 1116074.3.1578_56.peg.
- H2O + N-(2-Methyl-3-Chloro-4-Metoxyphenyl)-Anthranilic Acid → D-glucuronate + H+ + Tolfenamic Acid 1X in the cytosol. N-(2-Methyl-3-Chloro-4-Metoxyphenyl)-Anthranilic Acid beta-glucuronidase, encoded by 1116074.3.1578_56.peg.
- H2O + Telmisartan Glucuronide → D-glucuronate + H+ + Telmisartan in the cytosol. Telmisartan Glucuronide beta-glucuronidase, encoded by 1116074.3.1578_56.peg.
- H2O + Tolcapone N-Acetyl Amino Glucuronide → D-glucuronate + Tolcapone N-Acetyl Amino Metabolite in the cytosol. Tolcapone N-Acetyl Amino Glucuronide beta-glucuronidase, encoded by 1116074.3.1578_56.peg.
- H2O + Tolcapone Amine Glucuronide → D-glucuronate + Tolcapone Amine Derivative in the cytosol. Tolcapone Amine Glucuronide beta-glucuronidase, encoded by 1116074.3.1578_56.peg.
- H2O + Tolcapone 3-Beta-D-Glucuronide → D-glucuronate + Tolcapone in the cytosol. Tolcapone 3-Beta-D-Glucuronide beta-glucuronidase, encoded by 1116074.3.1578_56.peg.
- H2O + Tempol 1-O-Glucuronide And 4-O-Glucoside → D-glucuronate + H+ + Tempol 4-O-Glucoside in the cytosol. Tempol 1-O-Glucuronide And 4-O-Glucoside beta-glucuronidase, encoded by 1116074.3.1578_56.peg.
- H2O + Tempol 4-O-Glucuronide → D-glucuronate + H+ + Tempol Hydroxylamine in the cytosol. Tempol 4-O-Glucuronide beta-glucuronidase, encoded by 1116074.3.1578_56.peg.
- H2O + thiomethyl-sulphoxide-acetaminophen-glucuronide → D-glucuronate + thiomethyl-sulphoxide-conjugate-acetaminophen in the cytosol. thiomethyl-sulphoxide-acetaminophen-glucuronide beta-glucuronidase, encoded by 1116074.3.1578_56.peg.
- 2 S-Adenosyl-L-homocysteine + Eltrombopag M3 (Glucuronide Conjugate) + 4 H+ + 2 NADH → 2 S-Adenosyl-L-methionine + D-glucuronate + 2 NAD+ + Sb-611855 (Intermediate Of M3) in the cytosol. Eltrombopag M3 (Glucuronide Conjugate) beta-glucuronidase, encoded by 1116074.3.1578_56.peg.
- S-Adenosyl-L-methionine + glucuronide-conjugate of 3-methoxy-acetaminophen + H2O → 3-methoxy-acetaminophen + S-Adenosyl-L-homocysteine + D-glucuronate + H+ in the cytosol. glucuronide-conjugate of 3-methoxy-acetaminophen beta-glucuronidase, encoded by 1116074.3.1578_56.peg.

Subsystem: Drug metabolism